One subsystem of blankName (QuantitativeBiology/ai-hackathon-humangem), a genome-scale metabolic model of Homo sapiens: 17 reactions and 32 genes.

- formylglutathione + H+ + NADH <-> hydroxymethylglutathione + NAD+ in the cytosol. S-(hydroxymethyl)glutathione dehydrogenase (EC 1.1.1.284), encoded by ADH5. PMID 18288723.
- formylglutathione + H2O -> formate + GSH + H+ in the cytosol. S-Formylglutathione hydrolase (EC 3.1.2.12), encoded by ESD. PMID 18288723.
- 2 GSH + H2O2 -> GSSG + 2 H2O in the cytosol. glutathione:hydrogen-peroxide oxidoreductase (EC 1.11.1.9, 1.11.1.15), encoded by GPX7 or PRDX1 or PRDX6 or PRDX5 or GPX8 or PRDX3 or GPX4 or PRDX2 or GPX2 or GPX6 or GPX3 or GPX5 or GPX1. PMID 12427732, 2229017, 25178, 28781, 4209402, 6882790, 7437054.
- GSSG + H+ + NADH -> 2 GSH + NAD+ in the cytosol. glutathione:NAD+ oxidoreductase (EC 1.8.1.7), encoded by GSR. PMID 10781871, 12821209, 237878, 31912, 4380255, 8981046, 9621574.
- GSH + H2O -> cys-gly + glutamate in the cytosol. glutathione gamma-glutamylaminopeptidase (EC 2.3.2.2, 3.4.11.4), encoded by GGT5 or GGT1 or GGTLC2 or GGT7 or GGT6 or GGTLC3. PMID 1968061, 3511062.
- cys-gly + H2O -> cysteine + glycine in the cytosol. L-cysteinylglycine dipeptidase (EC 3.4.11.1, 3.4.11.2), encoded by LAP3 or NPEPPS or ANPEP. PMID 16189153, 9751082.
- ATP + cysteine + glutamate -> ADP + gamma-glutamyl-cysteine + H+ + Pi in the cytosol. L-glutamate:L-cysteine gamma-ligase (ADP-forming) (EC 6.3.2.2), encoded by GCLC and GCLM. PMID 10218110, 10978506.
- ATP + gamma-glutamyl-cysteine + glycine -> ADP + GSH + H+ + Pi in the cytosol. gamma-L-glutamyl-L-cysteine:glycine ligase (ADP-forming) (EC 6.3.2.3), encoded by GSS. PMID 10978506, 11080313, 2888673.
- alanine [cytosol] + GSH [cytosol] -> (5-L-glutamyl)-L-amino acid [extracellular] + cys-gly [extracellular]. MAR08769 (EC 2.3.2.2), encoded by GGT5 or GGT1 or GGTLC2 or GGT7 or GGTLC1 or GGT6.
- (5-L-glutamyl)-L-amino acid [extracellular] -> 5-oxoproline [cytosol] + alanine [cytosol]. MAR08770 (EC 2.3.2.4), encoded by GGCT or GGACT.
- 5-oxoproline + ATP + 2 H2O -> ADP + glutamate + H+ + Pi in the cytosol. 5-oxo-L-proline amidohydrolase (ATP-hydrolysing) (EC 3.5.2.9), encoded by OPLAH. PMID 10078874, 9516961.
- cys-gly + H2O -> cysteine + glycine in the extracellular. L-cysteinylglycine dipeptidase (EC 3.4.11.1, 3.4.11.2), encoded by LAP3 or NPEPPS or ANPEP. PMID 16189153, 9751082.
- gamma-glutamyl-cysteine -> 5-oxoproline + cysteine in the cytosol. gamma-L-glutamyl-L-cysteine gamma-glutamyl cyclotransferase (5-oxoproline-forming) (EC 2.3.2.4), encoded by GGCT or GGACT. PMID 6137189.
- 2 GSH + H2O2 -> GSSG + 2 H2O in the extracellular. glutathione:hydrogen-peroxide oxidoreductase (EC 1.11.1.9, 1.11.1.15), encoded by GPX7 or PRDX1 or PRDX6 or PRDX5 or GPX8 or PRDX3 or GPX4 or PRDX2 or GPX2 or GPX6 or GPX3 or GPX5 or GPX1. PMID 12427732, 2229017, 25178, 28781, 4209402, 6882790, 7437054.
- GSH + H2O -> cys-gly + glutamate in the extracellular. glutathione gamma-glutamylaminopeptidase (EC 2.3.2.2, 3.4.11.4), encoded by GGT5 or GGT1 or GGTLC2 or GGT7 or GGT6 or GGTLC3. PMID 1968061, 3511062.
- GSSG + H+ + NADH -> 2 GSH + NAD+ in the mitochondria. glutathione:NAD+ oxidoreductase (EC 1.8.1.7), encoded by GSR. PMID 10781871, 12821209, 237878, 31912, 4380255, 8981046, 9621574.
- 2 GSH + H2O2 -> GSSG + 2 H2O in the mitochondria. glutathione:hydrogen-peroxide oxidoreductase (EC 1.11.1.9, 1.11.1.15), encoded by GPX7 or PRDX1 or PRDX6 or PRDX5 or GPX8 or PRDX3 or GPX4 or PRDX2 or GPX2 or GPX6 or GPX3 or GPX5 or GPX1. PMID 12427732, 2229017, 25178, 28781, 4209402, 6882790, 7437054.

Subsystem: Glutathione metabolism